# De Novo Triacylglycerol Biosynthesis TG(20:0/i-22:0/i-17:0) (SMP0034382, PW035284)

Organism: Homo sapiens
Category: Metabolite Pathway / Metabolic

## Reactions and transport
1. NADH + Dihydroxyacetone phosphate + Hydrogen Ion => NAD + Glycerol 3-phosphate; catalysed by Glycerol-3-phosphate dehydrogenase [NAD(+)], cytoplasmic (GPD1)
2. Eicosanoyl-CoA + Glycerol 3-phosphate => Coenzyme A + LPA(20:0/0:0); catalysed by Glycerol-3-phosphate acyltransferase 1, mitochondrial (GPAM)
3. LPA(20:0/0:0) + Isodocosanoyl-CoA => Coenzyme A + PA(20:0/i-22:0); catalysed by 1-acyl-sn-glycerol-3-phosphate acyltransferase alpha (AGPAT1)
4. Water + PA(20:0/i-22:0) => DG(20:0/i-22:0/0:0) + Phosphate; catalysed by Phosphatidate phosphatase LPIN1 (LPIN1)
5. DG(20:0/i-22:0/0:0) + Isoheptadecanoyl-CoA => Coenzyme A + TG(20:0/i-22:0/i-17:0); catalysed by Diacylglycerol O-acyltransferase 1 (DGAT1)

## Linked pathways
Glycolysis via Dihydroxyacetone phosphate

## Proteins
Glycerol-3-phosphate acyltransferase 1, mitochondrial (GPAM, Q9HCL2); Glycerol-3-phosphate dehydrogenase [NAD(+)], cytoplasmic (GPD1, P21695); 1-acyl-sn-glycerol-3-phosphate acyltransferase alpha (AGPAT1, Q99943); Diacylglycerol O-acyltransferase 1 (DGAT1, O75907); Phosphatidate phosphatase LPIN1 (LPIN1, Q14693)

## Metabolites
Coenzyme A; DG(20:0/i-22:0/0:0); Dihydroxyacetone phosphate; Eicosanoyl-CoA; Glycerol 3-phosphate; Hydrogen Ion; Isodocosanoyl-CoA; Isoheptadecanoyl-CoA; LPA(20:0/0:0); NAD; NADH; PA(20:0/i-22:0); Phosphate; TG(20:0/i-22:0/i-17:0); Water

## Summary
A triglyceride (TG, triacylglycerol, TAG, or triacylglyceride) is an ester derived from glycerol and three fatty acids. Triglycerides are the main constituents of body fat in humans and other animals, as well as vegetable fat. They are also present in the blood to enable the bidirectional transference of adipose fat and blood glucose from the liver, and are a major component of human skin oils. (Wikipedia) De novo biosynthesis of triglycerides is also known as the phosphatidic acid pathway, and it is mainly associated with the liver and adipose tissue. All membrane-localized enzymes are coloured dark green in the image. First, dihydroxyacetone phosphate (or glycerone phosphate) from glycolysis is used by the cytosolic enzyme glycerol-3-phosphate dehydrogenase [NAD(+)] to synthesize sn-glycerol 3-phosphate. Second, the mitochondrial outer membrane enzyme glycerol-3-phosphate acyltransferase esterifies an acyl-group to the sn-1 position of sn-glycerol 3-phosphate to form 1-acyl-sn-glycerol 3-phosphate (lysophosphatidic acid or LPA). The next three steps are localized to the endoplasmic reticulum membrane. The enzyme 1-acyl-sn-glycerol-3-phosphate acyltransferase converts LPA into phosphatidic acid (1,2-diacyl-sn-glycerol 3-phosphate) by esterifying an acyl-group to the sn-2 position of the glycerol backbone. Next, magnesium-dependent phosphatidate phosphatase catalyzes the conversion of phosphatidic acid into diacylglycerol. Last, the enzyme diacylglycerol O-acyltransferase synthesizes triacylglycerol from diacylglycerol and a fatty acyl-CoA.

## References
PMID 18238778, PMID 21873652, PMID 16214399, PMID 8944226, PMID 24549054, PMID 7772607, PMID 14702039, PMID 17974005